AGORA 1.03 Enterobacteriaceae bacterium 9_2_54FAA: Others
Organism: Enterobacteriaceae bacterium 9_2_54FAA
4 reactions and 3 genes.

1. Carnityl-CoA dehydratse, EC 4.2.1.149
   L-Carnitinyl-CoA ⇌ crotonobetainyl-CoA + Water  (cytosol)
   Genes: 469613.3.peg.3442

2. NADPH protein-disulfide oxidoreductase
   Nicotinamide adenine dinucleotide phosphate + Protein dithiol ⇌ proton + Nicotinamide adenine dinucleotide phosphate - reduced + Protein disulfide  (cytosol)
   Genes: 469613.3.peg.2828

3. RE3351C
   5-Hydroxyisourate + Water ⇌ (R)-Allantoin + carbon dioxide  (cytosol)

4. Peptide-methionine thioredoxin-disulfide S-oxidoreductase
   Water + Peptide-L-methionine + Oxidized thioredoxin ⇌ Peptide-L-methionine (R)-S-oxide + Reduced thioredoxin  (cytosol)
   Genes: 469613.3.peg.2439

Genes: 469613.3.peg.3442, 469613.3.peg.2828, 469613.3.peg.2439